# Cardiolipin Biosynthesis CL(15:0/15:1(9Z)/16:0/24:1(9Z)) (SMP0010791, PW011649)

Organism: Saccharomyces cerevisiae
Category: Metabolite Pathway / Metabolic

## Reactions and transport
1. Hydrogen Ion + Glycerone phosphate + NADPH => NADP + Glycerol 3-phosphate
2. (2E)-Hexadecenoyl-CoA + Glycerol 3-phosphate => Coenzyme A + 1-palmitoylglycerol 3-phosphate; catalyst: Glycerol-3-phosphate O-acyltransferase (GPT2, SCT1)
3. Palmityl-CoA + 1-palmitoylglycerol 3-phosphate => Coenzyme A + PA(15:0/15:1(9Z)); catalyst: oleoyl-CoA: lysophosphatidate acyltransferase (LOA1, ALE1, TGL4, SLC1, TGL5)
4. Transport: PA(15:0/15:1(9Z)) [Mitochondrial Outer Membrane] => PA(15:0/15:1(9Z)) [Inner Membrane]; transporter: Ups1/Mdm35p heterodimer (UPS1, MDM35)
5. Transport: PA(15:0/15:1(9Z)) [Endoplasmic Reticulum] => PA(15:0/15:1(9Z)) [Mitochondrial Outer Membrane]; transporter: ERMES COMPLEX (MMM1, MDM12, MDM10, MDM34)
6. PA(15:0/15:1(9Z)) + Cytidine triphosphate + Hydrogen Ion => CDP-DG(15:0/15:1(9Z)) + Pyrophosphate; catalyst: Phosphatidate cytidylyltransferase (CDS1, TAM41); EC 2.7.7.41
7. CDP-DG(15:0/15:1(9Z)) + Glycerol 3-phosphate => PGP(15:0/15:1(9Z)) + Cytidine monophosphate + Hydrogen Ion; catalyst: CDP-diacylglycerol--glycerol-3-phosphate 3-phosphatidyltransferase (PGS1); EC 2.7.8.5
8. PGP(15:0/15:1(9Z)) + Water => PG(15:0/15:1(9Z)) + Phosphate; catalyst: Phosphatidylglycerophosphatase GEP4, mitochondrial (GEP4); EC 3.1.3.27
9. PG(15:0/15:1(9Z)) + CDP-DG(16:0/24:1(9Z)) => Cytidine monophosphate + Hydrogen Ion + CL(15:0/15:1(9Z)/16:0/24:1(9Z)); catalyst: Cardiolipin synthase (CMP-forming) (CRD1); EC 2.7.8.41
10. CL(15:0/15:1(9Z)/16:0/24:1(9Z)) => CL(15:0/15:1(9Z)/16:0/24:1(9Z)) (the change is not specified)
11. CL(15:0/15:1(9Z)/16:0/24:1(9Z)) => 1-MLCL(0:0/15:0/15:1(9Z)/16:0); catalyst: lipase Cldp1 (CENPK1137D_3078)
12. 1-MLCL(0:0/15:0/15:1(9Z)/16:0) => 2-MLCL(15:0/15:1(9Z)/16:0/0:0)
13. 2-MLCL(15:0/15:1(9Z)/16:0/0:0) => 2-MLCL(15:0/15:1(9Z)/16:0/0:0) (the change is not specified)
14. 2-MLCL(15:0/15:1(9Z)/16:0/0:0) => CL(15:0/15:1(9Z)/16:0/24:1(9Z)); catalyst: transacylase Taz1p (CENPK1137D_1833)

## Proteins
Glycerol-3-phosphate O-acyltransferase 2 (GPT2, P36148); Glycerol-3-phosphate O-acyltransferase 1 (SCT1, P32784); acyl-CoA:lyso-phospholipid acyltransferase (ALE1, Q08548); Probable 1-acyl-sn-glycerol-3-phosphate acyltransferase (SLC1, P33333); Lipase 4 (TGL4, P36165); Lysophosphatidic acid:oleoyl-CoA acyltransferase 1 (LOA1, Q06508); Lipase 5 (TGL5, Q12043); CDP-diacylglycerol--glycerol-3-phosphate 3-phosphatidyltransferase (PGS1, P25578); Phosphatidate cytidylyltransferase, mitochondrial (TAM41, P53230); Phosphatidylglycerophosphatase GEP4, mitochondrial (GEP4, P38812); Protein UPS1, mitochondrial (UPS1, Q05776); Mitochondrial distribution and morphology protein 34 (MDM34, P53083); Phosphatidate cytidylyltransferase (CDS1, P38221); Mitochondrial distribution and morphology protein 35 (MDM35, O60200); Maintenance of mitochondrial morphology protein 1 (MMM1, P41800); Mitochondrial distribution and morphology protein 10 (MDM10, P18409); Mitochondrial distribution and morphology protein 12 (MDM12, Q92328); Cardiolipin synthase (CMP-forming) (CRD1, Q07560); lipase Cldp1 (CENPK1137D_3078, N1P9W4); transacylase Taz1p (CENPK1137D_1833, N1NWI7)

## Metabolites
(2E)-Hexadecenoyl-CoA; 1-MLCL(0:0/15:0/15:1(9Z)/16:0); 1-palmitoylglycerol 3-phosphate; 2-MLCL(15:0/15:1(9Z)/16:0/0:0); CDP-DG(15:0/15:1(9Z)); CDP-DG(16:0/24:1(9Z)); CL(15:0/15:1(9Z)/16:0/24:1(9Z)); Coenzyme A; Cytidine monophosphate; Cytidine triphosphate; Glycerol 3-phosphate; Glycerone phosphate; Hydrogen Ion; NADP; NADPH; PA(15:0/15:1(9Z)); PG(15:0/15:1(9Z)); PGP(15:0/15:1(9Z)); Palmityl-CoA; Phosphate; Pyrophosphate; Water

## Description
The biosynthesis of cardiolipin (CL) begins in the endoplasmic reticulum. Glycerone phosphate interacts with an NADPH resulting in the release of NADP and glycerol 3-phosphate. Glycerol 3-phosphate reacts with glycerol-3-phosphate O-acyltransferase resulting in the release of 1-acyl-sn-glycerol 3-phosphate (lysophosphatidic acid or LysoPA). The resulting compound reacts with an acyl-CoA via lysophosphatidate acyltransferase, resulting in the release of a phosphatidic acid (PA or 1,2-diacyl-sn-glycerol 3-phosphate). Phosphatidic acid is transported to the mitochondrial outer membrane. Once in, it gets transported into the mitochondrial inner membrane. The phosphatidic acid reacts with cytidine triphosphate through a phosphatidate cytidyltransferase resulting in the release of a CDP-diacylglycerol (CDP-DG). The resulting compound reacts with a glycerol 3-phosphate through a CDP-diacylglycerol-glycerol-3-phosphate 3-phosphatidyltransferase resulting in the release of cytidine monophosphate and phosphatidylglycerophosphate (PGP). PGP reacts with phosphatidylglycerophosphatase GEP4 resulting in the release of phosphatidylglycerol (PG). PG reacts with a CDP-DG through a cardiolipin synthase resulting in the release of CL and cytidine monophosphate. Cardiolipin remodelling begins with the removal of an acyl chain to form 1-monolysocardiolipin (1-MLCL) via the lipase Cld1p. This is followed by the enzyme Taz1p transferring an acyl chain from a phospholipid (e.g. phosphatidylcholine) to reform cardiolipin.

## References
PMID 8196651, PMID 7961476, PMID 15210723, PMID 7476212, PMID 8789261, PMID 9169874, PMID 11544256, PMID 8196765, PMID 24374639, PMID 7608137, PMID 1332308, PMID 8972579, PMID 8203164